Phenylalanine metabolism in Bradyrhizobium japonicum USDA 6
Subsystem of KBase model GCF_000284375.1, a genome-scale metabolic model of Bradyrhizobium japonicum USDA 6. It holds 9 reactions and 13 genes.
The model file names no subsystems; reactions are grouped by the subsystem or pathway that their identifiers have in BiGG, VMH, KEGG or MetaCyc, so a group may be only a fragment of its pathway.

1. 2-phenylacetamide amidohydrolase (rxn01843_c0), EC 3.5.1.4
   H2O + H+ + 2-Phenylacetamide <-> NH3 + PACT  (cytosol)
   Genes: BJ6T_RS01035 and BJ6T_RS04835
   KEGG R02540

2. Phenylacetate:CoA ligase (rxn01842_c0), EC 6.2.1.30
   ATP + CoA + PACT -> PPi + AMP + 2 H+ + Phenylacetyl-CoA  (cytosol)
   Genes: BJ6T_RS33065
   KEGG R02539

3. 3-(2-hydroxyphenyl)propanoate,NADH2:oxygen oxidoreductase(3-hydroxylating) (rxn02416_c0), EC 1.14.13.4
   NADH + O2 + H+ + Melilotate -> H2O + NAD + 2,3-Dihydroxyphenylpropanoate  (cytosol)
   Genes: BJ6T_RS21615
   KEGG R03369

4. (S)-3-hydroxyacyl-CoA:NAD+ oxidoreductase (rxn04750_c0), EC 1.1.1.157, 1.1.1.35
   NAD + 4 H+ + (3S)-3-Hydroxyadipyl-CoA <-> NADH + 3-Oxoadipyl-CoA  (cytosol)
   Genes: BJ6T_RS40315 and BJ6T_RS35685 and BJ6T_RS13900 and BJ6T_RS41605 and BJ6T_RS07000
   KEGG R06941

5. (2E)-3-(3-hydroxyphenyl)prop-2-enoate,NADH:oxygen oxidoreductase (2-hydroxylating) (rxn04602_c0), EC 1.14.13.127
   NADH + O2 + H+ + 3-Coumaric acid -> H2O + NAD + 2,3-dihydroxicinnamic acid  (cytosol)
   Genes: BJ6T_RS21615
   KEGG R06787

6. 2-oxopent-4-enoate hydratase (rxn01893_c0), EC 4.2.1.80
   H2O + Oxopent-4-enoate -> 4-Hydroxy-2-oxovalerate  (cytosol)
   Genes: BJ6T_RS02865
   KEGG R02601

7. 3-(3-hydroxyphenyl)propanoate,NADH:oxygen oxidoreductase (2-hydroxylating) (rxn04601_c0), EC 1.14.13.127
   NADH + O2 + H+ + Dihydro-3-coumaric acid -> H2O + NAD + 2,3-Dihydroxyphenylpropanoate  (cytosol)
   Genes: BJ6T_RS21615
   KEGG R06786

8. L-Phenylalanine:2-oxoglutarate aminotransferase (rxn00493_c0), EC 2.6.1.1, 2.6.1.5, 2.6.1.57
   2-Oxoglutarate + L-Phenylalanine <-> L-Glutamate + Phenylpyruvate  (cytosol)
   Genes: BJ6T_RS07300
   KEGG R00694

9. Phenylpyruvate:oxygen oxidoreductase (hydroxylating,decarboxylating) (rxn00999_c0), EC 1.13.11.27
   O2 + Phenylpyruvate -> CO2 + 2-Hydroxyphenylacetate  (cytosol)
   Genes: BJ6T_RS05245 and BJ6T_RS01410
   KEGG R01372

Genes: BJ6T_RS01035, BJ6T_RS04835, BJ6T_RS21615, BJ6T_RS05245, BJ6T_RS01410, BJ6T_RS33065, BJ6T_RS40315, BJ6T_RS35685, BJ6T_RS13900, BJ6T_RS41605, BJ6T_RS07000, BJ6T_RS02865, BJ6T_RS07300